Rhizobium leguminosarum bv. viciae 3841 (ModelSEED/ProjectNotebooks): Histidine metabolism
Organism: Rhizobium johnstonii 3841
15 reactions and 33 genes.
The model file names no subsystems; reactions are grouped by the subsystem or pathway that their identifiers have in BiGG, VMH, KEGG or MetaCyc, so a group may be only a fragment of its pathway.

1. 4,5-Dihydro-4-oxo-5-imidazolepropanoate hydro-lyase (rxn02085), EC 4.2.1.49
   4-Imidazolone-5-propanoate <=> H2O + Urocanate  (cytosol)
   Genes: peg_389 or peg_5292

2. 4-imidazolone-5-propanoate amidohydrolase (rxn01642), EC 3.5.2.7
   4-Imidazolone-5-propanoate + H2O => N-Formimino-L-glutamate  (cytosol)
   Genes: peg_5295

3. N-Formimino-L-glutamate iminohydrolase (rxn01640), EC 3.5.3.13
   N-Formimino-L-glutamate + H2O <=> N-Formyl-L-glutamate + NH3  (cytosol)
   Genes: peg_5296

4. N-Formyl-L-glutamate amidohydrolase (rxn00375), EC 3.5.1.68
   N-Formyl-L-glutamate + H2O <=> Formate + L-Glutamate  (cytosol)
   Genes: peg_5293

5. 5-Amino-2-oxopentanoate:2-oxoglutarate aminotransferase (rxn02320), EC 2.6.1.9
   2-Oxoglutarate + L-histidinol-phosphate <=> imidazole acetol-phosphate + L-Glutamate  (cytosol)
   Genes: peg_4474 or peg_1547 or peg_4767

6. 1-(5-Phospho-D-ribosyl)-ATP:pyrophosphate phosphoribosyl-transferase (rxn00789), EC 2.4.2.17
   PRPP + ATP => PPi + Phosphoribosyl-ATP  (cytosol)
   Genes: peg_925 and peg_924

7. Phosphoribosyl-ATP pyrophosphohydrolase (rxn02834), EC 3.6.1.31
   H2O + Phosphoribosyl-ATP => Phosphoribosyl-AMP + PPi  (cytosol)
   Genes: peg_53 and peg_2617

8. 1-(5-phospho-D-ribosyl)-AMP 1,6-hydrolase (rxn02835), EC 3.5.4.19
   H2O + Phosphoribosyl-AMP <=> phosphoribosylformiminoaicar-phosphate  (cytosol)
   Genes: peg_53 and peg_2617

9. N-(5'-Phospho-D-ribosylformimino)-5-amino-1- (rxn03175), EC 5.3.1.16
   phosphoribosylformiminoaicar-phosphate <=> phosphoribulosylformimino-AICAR-phosphate  (cytosol)
   Genes: peg_55

10. Imidazole-glycerol-3-phosphate synthase (rxn03135), EC 2.4.2.-, 4.1.3.-, 4.3.2.10
   phosphoribulosylformimino-AICAR-phosphate + L-Glutamine => H+ + D-erythro-imidazol-glycerol-phosphate + AICAR + L-Glutamate  (cytosol)
   Genes: peg_58 or peg_54 or peg_863 or peg_864

11. D-erythro-1-(Imidazol-4-yl)glycerol 3-phosphate hydro-lyase (rxn02473), EC 4.2.1.19
   D-erythro-imidazol-glycerol-phosphate => imidazole acetol-phosphate + H2O  (cytosol)
   Genes: peg_60

12. L-Histidinol:NAD+ oxidoreductase (rxn02159), EC 1.1.1.23
   NAD + L-Histidinol <=> H+ + NADH + L-Histidinal  (cytosol)
   Genes: peg_655

13. L-Histidinal:NAD+ oxidoreductase (rxn00863), EC 1.1.1.23
   NAD + L-Histidinal + H2O <=> 2 H+ + NADH + L-Histidine  (cytosol)
   Genes: peg_655

14. L-Histidine ammonia-lyase (rxn00867), EC 4.3.1.3
   L-Histidine => NH3 + Urocanate  (cytosol)
   Genes: peg_6447 or peg_5305 or peg_5294 or peg_4609

15. Imidazole acetaldehyde:NAD+ oxidoreductase (rxn02853), EC 1.2.1.3
   NAD + H2O + Imidazole acetaldehyde <=> 2 H+ + NADH + 4-Imidazoleacetate  (cytosol)
   Genes: peg_6205 or peg_6743 or peg_6228 or peg_5243 or peg_6555 or peg_3453 or peg_5263 or peg_6330 or peg_336 or peg_4406

Genes: peg_389, peg_5292, peg_55, peg_5295, peg_5296, peg_925, peg_924, peg_4474, peg_1547, peg_4767, peg_5293, peg_655, peg_6205, peg_6743, peg_6228, peg_5243, peg_6555, peg_3453, peg_5263, peg_6330, peg_336, peg_4406, peg_6447, peg_5305, peg_5294, peg_4609, peg_53, peg_2617, peg_60, peg_58, peg_54, peg_863, peg_864